A KEGG organism pathway
Organism: Klebsiella oxytoca CAV1374 (Prokaryotes > Bacteria > Enterobacteria > Klebsiella)
Genes are placed on KEGG's reference pathway by orthology. The organism may not use every step.

Reactions:
- 3-Oxo-OPC8-CoA => OPC6-CoA. OPC6-CoA + Acetyl-CoA <=> CoA + 3-Oxo-OPC8-CoA (R07891, EC 2.3.1.16). Catalysed by acetyl-CoA acyltransferase: fadA (AB185_05915), fadI (AB185_15455).
- 3-Oxo-OPC6-CoA => OPC4-CoA. OPC4-CoA + Acetyl-CoA <=> CoA + 3-Oxo-OPC6-CoA (R07895, EC 2.3.1.16). Catalysed by acetyl-CoA acyltransferase: fadA, fadI.
- 3-Oxo-OPC4-CoA => (+)-7-Isojasmonic acid CoA. (+)-7-Isojasmonic acid CoA + Acetyl-CoA <=> CoA + 3-Oxo-OPC4-CoA (R07899, EC 2.3.1.16). Catalysed by acetyl-CoA acyltransferase: fadA, fadI.
- Phosphatidylcholine => (9Z,12Z,15Z)-Octadecatrienoic acid. Phosphatidylcholine + H2O <=> 1-Acyl-sn-glycero-3-phosphocholine + (9Z,12Z,15Z)-Octadecatrienoic acid (R07859, EC 3.1.1.4). Catalysed by phospholipase A1/A2: AB185_06045.
- Phosphatidylcholine => (9Z,12Z,15Z)-Octadecatrienoic acid. Phosphatidylcholine + H2O <=> 2-Acyl-sn-glycero-3-phosphocholine + (9Z,12Z,15Z)-Octadecatrienoic acid (R07860, EC 3.1.1.32). Catalysed by phospholipase A1/A2: AB185_06045.

This pathway is alpha-Linolenic acid metabolism - Klebsiella oxytoca CAV1374.
KEGG pathway koc00592
Class: Metabolism > Lipid metabolism
